AGORA2 Escherichia coli DEC8E: ROS detoxification
Organism: Escherichia coli DEC8E
3 reactions and 9 genes.

1. Superoxide Dismutase (SPODM), EC 1.15.1.1
   2 H+ + 2 superoxide → Hydrogen peroxide + O2  (cytosol)
   Genes: BE87_RS02490 or (WP_000007283.1 or BE87_RS14065) or BE87_RS14110 or WP_001297064.1 or WP_001296937.1

2. hydrogen peroxide reductase (thioredoxin) (THIORDXi), EC 1.11.1.7
   Hydrogen peroxide + Reduced thioredoxin → 2 H2O + Oxidized thioredoxin  (cytosol)
   Genes: BE87_RS23735

3. Hydrogen-Peroxide:Hydrogen-Peroxide Oxidoreductase Ec:1.11.1.6 (r0010)
   2 Hydrogen peroxide → 2 H2O + O2  (cytosol)
   Genes: (BE87_RS13560 or BE87_RS02315) or (BE87_RS02315 or BE87_RS13560)

Genes: BE87_RS02490, WP_000007283.1, BE87_RS14065, BE87_RS14110, WP_001297064.1, WP_001296937.1, BE87_RS23735, BE87_RS13560, BE87_RS02315